# 1-Acyl-sn-glycero-3-phosphoglycerol (N-C16:1) metabolism (SMP0679029)

Organism: Bacteroides fragilis YCH46
Category: Metabolite Pathway / Metabolic
Propagated by homology from SMP0653504

## Summary
The metabolism of 1-Acyl-sn-glycero-3-phosphoethanolamine compounds represents a tightly coordinated sequence of biosynthetic and degradative processes that connect lipid metabolism with central carbon pathways such as glycolysis. The pathway typically begins with the formation of glycerol 3-phosphate, generated through the NADPH-dependent reduction of dihydroxyacetone phosphate (DHAP) by glycerol-3-phosphate dehydrogenase, linking the lipid pathway to glycolytic intermediates. This glycerol 3-phosphate then serves as a foundational scaffold for phospholipid biosynthesis. In the first acylation step, glycerol-3-phosphate acyltransferase transfers an acyl group from a corresponding acyl-CoA (such as lauroyl-, myristoyl-, or palmitoyl-CoA) to the sn-1 position, producing a lysophosphatidic acid (LysoPA) species. A second acyl chain, typically unsaturated, is added at the sn-2 position by 1-acylglycerol-3-phosphate O-acyltransferase, forming a fully acylated phosphatidic acid (PA). This PA is then activated by CDP-diglyceride synthetase using cytidine triphosphate (CTP) to yield CDP-diacylglycerol (CDP-DG), a key intermediate in the biosynthesis of phospholipids. Through the action of phosphatidylserine synthase, L-serine is incorporated to form phosphatidylserine (PS), which is subsequently decarboxylated by phosphatidylserine decarboxylase to produce phosphatidylethanolamine (PE). This PE can then undergo N-acylation of its ethanolamine headgroup, catalyzed by phospholipase A1, which transfers an additional acyl group (often saturated) from an acyl-CoA to form 1-Acyl-sn-glycero-3-phosphoethanolamine (N-acyl-PE). At this point, the N-acyl-PE molecule may function as a membrane-associated signaling or structural lipid. However, it can also be routed back into central metabolism. Glycerophosphoryl diester phosphodiesterase hydrolyzes the compound to yield 1-acyl-sn-glycerol 3-phosphate, ethanolamine, and a proton. The liberated ethanolamine is further catabolized by ethanolamine ammonia-lyase, which converts it into acetaldehyde and ammonia. Acetaldehyde is then oxidized by acetaldehyde dehydrogenase in the presence of NAD⁺ and Coenzyme A to form acetyl-CoA, a core metabolic intermediate that feeds directly into the TCA cycle or glycolysis via the acetyl-CoA.